Heme synthesis in Streptococcus pneumoniae PNI0010
Subsystem of AGORA2 Streptococcus pneumoniae PNI0010, a genome-scale metabolic model of Streptococcus pneumoniae PNI0010, version 2.01. It holds 7 reactions and 2 genes.

1. Ferrochelatase, Cytosol
   Fe2+ + Protoporphyrin → 2 proton + Protoheme  (cytosol)
   Genes: PNI0010_RS12790
   MetaNetX MNXR70157

2. glutamate-1-semialdehyde aminotransferase, EC 5.4.3.8
   L-Glutamate 1-semialdehyde ⇌ 5-Amino-4-oxopentanoate  (cytosol)
   MetaNetX MNXR2422

3. Porphobilinogen Synthase, EC 4.2.1.24
   2 5-Amino-4-oxopentanoate → 2 Water + proton + Porphobilinogen  (cytosol)
   Rhea 24067; KEGG R00036; MetaNetX MNXR103095

4. Hydroxymethylbilane Synthase, EC 2.5.1.61, 4.3.1.8
   Water + 4 Porphobilinogen → Hydroxymethylbilane + 4 Ammonium  (cytosol)
   Rhea 13188; KEGG R00084; MetaNetX MNXR100658

5. Uroporphyrinogen-Iii Synthase, EC 4.2.1.75
   Hydroxymethylbilane → Water + Uroporphyrinogen III  (cytosol)
   KEGG R03165; MetaNetX MNXR105139

6. Uroporphyrinogen Decarboxylase (Uroporphyrinogen Iii), EC 4.1.1.37
   4 proton + Uroporphyrinogen III → 4 Carbon dioxide + Coproporphyrinogen III  (cytosol)
   KEGG R03197; MetaNetX MNXR105140

7. Coproporphyrinogen Oxidase (O2 Required), EC 1.3.3.3
   Coproporphyrinogen III + 2 proton + O2 → 2 Carbon dioxide + 2 Water + Protoporphyrinogen IX  (cytosol)
   Genes: PNI0010_RS07120
   Rhea 18260; KEGG R03220; MetaNetX MNXR96880